Pathway: Bacterial chemotaxis - Rhodopseudomonas palustris BisB5
KEGG pathway rpd02030
Organism: Rhodopseudomonas palustris BisB5 (Prokaryotes > Bacteria > Alphaproteobacteria > Rhodopseudomonas)
Projected from a reference pathway through KEGG orthologs, so not all of it need apply to this organism.
Class: Cellular Processes > Cell motility

Interactions and regulation (reference wiring, genes placed by orthology)
* Key: -> activation, -| inhibition, => induced expression, =| repressed expression, --- binding, -+- dissociation, ..> indirect effect, -/- lost interaction, ... state change.
* RPD_3678 [cheA] -> RPD_3676 [cheY]; RPD_3675 [cheB] (phosphorylation)
* RPD_3675 [cheB] -> RPD_2465 [mcp]/RPD_3836 [mcp]; RPD_1867 [aer] (demethylation, inhibition)
* RPD_1867 [aer] -> the complex of RPD_3677 [cheW] + RPD_3678 [cheA]
* RPD_2465 [mcp]/RPD_3836 [mcp] -> the complex of RPD_3677 [cheW] + RPD_3678 [cheA]
* RPD_3676 [cheY] ..> the complex of RPD_1686 [fliM] + RPD_3845 [fliG]
* the complex of RPD_1686 [fliM] + RPD_3845 [fliG] ..> the complex of RPD_2078 [motA] + RPD_2079 [motB]/RPD_2834 [motB]/RPD_4338 [motB]
* RPD_1494 [cheR]/RPD_3674 [cheR] -> RPD_2465 [mcp]/RPD_3836 [mcp]; RPD_1867 [aer] (methylation, inhibition)
* RPD_4123 [cheZ] -| RPD_3676 [cheY] (dephosphorylation)

Genes
* RPD_1494: MCP methyltransferase, CheR-type [K00575; EC 2.1.1.80]
* RPD_3674: MCP methyltransferase, CheR-type [K00575; EC 2.1.1.80]
* RPD_3845: flagellar motor switch protein FliG [K02410]
* RPD_1686: flagellar motor switch protein FliM [K02416]
* RPD_2078: MotA/TolQ/ExbB proton channel [K02556]
* RPD_2079: OmpA/MotB [K02557]
* RPD_2834: OmpA/MotB [K02557]
* RPD_4338: OmpA/MotB [K02557]
* RPD_2465: methyl-accepting chemotaxis sensory transducer [K03406]
* RPD_3836: Cache, type 2 [K03406]
* RPD_3678: ATP-binding region, ATPase-like [K03407; EC 2.7.13.3]
* RPD_3677: purine-binding chemotaxis protein CheW [K03408]
* RPD_3675: response regulator receiver modulated CheB methylesterase [K03412; EC 3.1.1.61, 3.5.1.44]
* RPD_3676: response regulator receiver [K03413]
* RPD_4123: chemotaxis protein CheZ [K03414]
* RPD_1867: aerotaxis receptor [K03776]
